Glutathione metabolism in Lactobacillus curvatus ERR2221163
Subsystem of AGORA2 Lactobacillus curvatus ERR2221163, a genome-scale metabolic model of Lactobacillus curvatus ERR2221163, version 2.01. It holds 3 reactions and 2 genes.
Reactions are grouped by the subsystem they have in other AGORA2 strains.

1. Alanyl Aminopeptidase (Cys-Gly), EC 3.4.11.1, 3.4.11.2, 3.4.11.23, 3.4.13.-, 3.4.13.18
   L-cysteinylglycine + H2O → L-cysteine + Glycine  (cytoplasm)
   Genes: ERR2221163.contigs.RAST.CDS.77

2. Gamma-Glutamylcysteine Synthetase, EC 6.3.2.2
   ATP + L-cysteine + L-glutamate → ADP + gamma-L-Glutamyl-L-cysteine + H+ + phosphate  (cytoplasm)
   Genes: ERR2221163.contigs.RAST.CDS.846

3. Glutathione Synthetase, EC 6.3.2.3
   ATP + gamma-L-Glutamyl-L-cysteine + Glycine → ADP + Reduced glutathione + H+ + phosphate  (cytoplasm)
   Genes: ERR2221163.contigs.RAST.CDS.846

Genes: ERR2221163.contigs.RAST.CDS.77, ERR2221163.contigs.RAST.CDS.846